One subsystem of AGORA2 Salmonella enterica subsp enterica serovar Agona str 27 O 98, a genome-scale metabolic model of Salmonella enterica subsp enterica serovar Agona str 27 O 98, version 2.01: 20 reactions and 29 genes.

reaction | equation | compartment | EC | gene rule | PMID
N-Acetylneuraminate lyase | N-acetylneuraminate → N-acetyl-D-mannosamine + Pyruvate | cytosol | 4.1.3.3 | (WP_001029668.1 or SA27_RS11530) or (WP_001029668.1 or SA27_RS11530) | -
N-Acetyl-D-Mannosamine Kinase | N-acetyl-D-mannosamine + ATP → N-acetyl-D-mannosamine 6-phosphate(2-) + ADP + H+ | cytosol | 2.7.1.60 | SA27_RS11515 or WP_000208983.1 | -
N-acetylmannosamine 6-phosphate epimerase | N-acetyl-D-mannosamine 6-phosphate(2-) ⇌ N-acetyl-D-glucosamine 6-phosphate(2-) | cytosol | 5.1.3.9 | SA27_RS11520 or WP_000054439.1 | -
Phosphoacetylglucosamine Mutase | N-acetyl-D-glucosamine 6-phosphate(2-) ⇌ N-Acetyl-D-glucosamine 1-phosphate | cytosol | 5.4.2.3 | WP_000816454.1 or SA27_RS22120 | -
UDP-N-Acetylglucosamine Diphosphorylase | N-Acetyl-D-glucosamine 1-phosphate + H+ + UTP → Diphosphate + UDP-N-acetyl-alpha-D-glucosamine(2-) | cytosol | 2.7.7.23 | 1265645.3.3642_5_4.peg | -
UDP-N-acetylglucosamine 2-epimerase | UDP-N-acetyl-alpha-D-glucosamine(2-) ⇌ UDP-N-acetyl-D-mannosamine | cytosol | 5.1.3.14 | SA27_RS22770 | -
UDP-N-acetyl-D-mannosamine oxidoreductase | H2O + 2 NAD+ + UDP-N-acetyl-D-mannosamine → 3 H+ + 2 NADH + UDP-N-acetyl-D-mannosaminouronate | cytosol | 1.1.1.336 | WP_000011233.1 or SA27_RS22775 | -
UDP-N-acetyl-D-glucosamine 2-epimerase (Hydrolysis) | H2O + UDP-N-acetyl-alpha-D-glucosamine(2-) ⇌ N-acetyl-D-mannosamine + H+ + UDP | cytosol | 3.2.1.183, 5.1.3.14, 5.1.3.7 | SA27_RS22770 | -
N-Acetyl-D-mannosamine 6-phosphate hydrolase | N-acetyl-D-mannosamine + phosphate ⇌ N-acetyl-D-mannosamine 6-phosphate(2-) + H2O | cytosol | - | WP_000830109.1 | -
UDP-N-Acetylglucosamine 4-Epimerase | UDP-N-acetyl-alpha-D-glucosamine(2-) ⇌ UDP-N-acetyl-D-galactosamine(2-) | cytosol | 5.1.3.7 | SA27_RS24260 or (SA27_RS24260 or SA27_RS16345 or WP_001265467.1) | -
UDP-N-acetylglucosamine acyltransferase | (R)-3-Hydroxytetradecanoyl-[acyl-carrier protein] + UDP-N-acetyl-alpha-D-glucosamine(2-) ⇌ acyl carrier protein + UDP-3-O-(3-hydroxytetradecanoyl)-N-acetylglucosamine | cytosol | 2.3.1.129 | SA27_RS27105 or WP_000565950.1 | -
UDP-N-acetylglucosamine 1-carboxyvinyltransferase (EC 2.5.1.7) | Phosphoenolpyruvate + UDP-N-acetyl-alpha-D-glucosamine(2-) ⇌ phosphate + UDP-N-acetyl-3-O-(1-carboxyvinyl)-D-glucosamine | cytosol | 2.5.1.7 | WP_000357288.1 or SA27_RS11370 | -
N-Acetylglucosamine-6-Phosphate Deacetylase | N-acetyl-D-glucosamine 6-phosphate(2-) + H2O → Acetate + D-Glucosamine 6-phosphate | cytosol | 3.5.1.25 | WP_000271186.1 or SA27_RS14840 | -
Glucosamine-6-Phosphate Deaminase | D-Glucosamine 6-phosphate + H2O → D-Fructose 6-phosphate + Ammonium | cytosol | 3.5.99.6 | WP_001237059.1 or SA27_RS14835 | -
Glutamine-Fructose-6-Phosphate Transaminase | D-Fructose 6-phosphate + L-glutamine → D-Glucosamine 6-phosphate + L-glutamate | cytosol | 2.6.1.16 | 1265645.3.3643.peg | -
Hexosaminidase | N,N-diacetylchitobiose + H2O ⇌ 2 N-acetyl-D-glucosamine | cytosol | 3.2.1.52 | WP_000529340.1 | -
N-Acetylglucosamine Kinase | N-acetyl-D-glucosamine + ATP → N-acetyl-D-glucosamine 6-phosphate(2-) + ADP + H+ | cytosol | 2.7.1.59 | - | -
CDPglucose 4,6-hydro-lyase | CDPglucose → CDP-4-dehydro-6-deoxy-D-glucose + H2O | cytosol | 4.2.1.45 | SA27_RS16335 or (WP_001628670.1 or SA27_RS26140) | -
UDPglucosamine 4-epimerase | UDP-glucosamine ⇌ UDP-galactosamine | cytosol | - | WP_001265467.1 or SA27_RS16345 or SA27_RS24260 | -
Hexokinase (D-Glucosamine:ATP) | ATP + D-Glucosamine → ADP + D-Glucosamine 6-phosphate + H+ | cytosol | 2.7.1.1, 2.7.1.8 | - | -

Subsystem: Aminosugar metabolism